One subsystem of 2702.505 (emmamglass/bacterialvaginosis_interactions), a genome-scale metabolic model of Gardnerella vaginalis: 4 reactions and 4 genes.
The model file names no subsystems; reactions are grouped by the subsystem or pathway that their identifiers have in BiGG, VMH, KEGG or MetaCyc, so a group may be only a fragment of its pathway.
Gene identifiers with a prefix, such as hde:HDEF_2129, appear to be sequence matches in KEGG and can belong to other species.

1. Glyoxalase Ii, EC 3.1.2.6
   (R)-S-Lactoylglutathione + H2O <=> D-Lactate + GSH + H+  (cytosol)
   Genes: hde:HDEF_2129

2. Pyruvate Formate Lyase, EC 2.3.1.54
   CoA + Pyruvate <=> Acetyl-CoA + Formate  (cytosol)
   Genes: gvg:HMPREF0421_20633

3. NTP:pyruvate O2-phosphotransferase, EC 2.7.1.40
   NTP + Pyruvate <=> NDP + Phosphoenolpyruvate + H+  (cytosol)
   Genes: gvh:HMPREF9231_0596

4. Phosphoenolpyruvate Carboxylase, EC 4.1.1.31
   H2O + CO2 + Phosphoenolpyruvate <=> Phosphate + Oxaloacetate + H+  (cytosol)
   Genes: gvh:HMPREF9231_0029

Genes: hde:HDEF_2129, gvg:HMPREF0421_20633, gvh:HMPREF9231_0596, gvh:HMPREF9231_0029

Subsystem: Pyruvate metabolism